SRR9220080.asm1 (Gibbons-Lab/2021_microbiome_course_data): Glyoxylate and dicarboxylate metabolism
Organism: an organism or community that the file does not name
4 reactions and 3 genes.
The model file names no subsystems; reactions are grouped by the subsystem or pathway that their identifiers have in BiGG, VMH, KEGG or MetaCyc, so a group may be only a fragment of its pathway.

1. 2-dehydro-3-deoxy-phosphogluconate aldolase (DDPGA), EC 4.1.3.16, 4.1.3.42
   4 Hydroxy 2 oxoglutarate <=> Glyoxylate + Pyruvate  (cytosol)
   Rhea 18169, 18170; KEGG R00470; MetaNetX MNXR97219

2. Glyoxylate oxidase (GLXO1)
   Glyoxylate + H2O + Nicotinamide adenine dinucleotide => 2 H+ + Nicotinamide adenine dinucleotide - reduced + Oxalate  (cytosol)
   Genes: k141_73_143
   MetaNetX MNXR100304

3. Serine-glyoxilate aminotransferase (SPT_syn), EC 2.6.1.45
   Glyoxylate + L-Serine <=> Glycine + Hydroxypyruvate  (cytosol)
   Rhea 19125, 19126; KEGG R00588; MetaNetX MNXR104361

4. (3R)-3-Hydroxybutanoyl-CoA hydro-lyase (HBCHLR), EC 4.2.1.55
   (R)-3-Hydroxybutyryl-CoA <=> Crotonoyl-CoA + H2O  (cytosol)
   Genes: k141_80_230 or k141_80_231
   MetaNetX MNXR94890